Path2Models BMID000000142110: Tryptophan metabolism
Organism: Aggregatibacter actinomycetemcomitans D7S-1
3 reactions and 3 genes.
The model assigns no subsystems; reactions are grouped by the KEGG pathway of their KEGG reaction, so a group may be only a fragment of its pathway. Arrows are two-way because the pipeline did not curate directions.

- CoA + acetoacetyl-CoA(4-) <=> 2 acetyl-CoA(4-) in the intracellular. Acetyl-CoA:acetyl-CoA C-acetyltransferase (EC 2.3.1.16, 2.3.1.9), encoded by D7S_01808.
- 2 H(+) + 2 hydrogen peroxide + 2 superoxide + Cinnavalininate <=> 2 3-hydroxyanthranilate + 4 dioxygen in the intracellular. R02670 (EC 1.11.1.21, 1.11.1.6), encoded by D7S_00739.
- CoA + 2-oxoadipate(2-) + NAD(+) <=> NADH(2-) + CO(2) + glutaryl-CoA(5-) in the intracellular. 2-oxoadipate dehydrogenase complex (EC 1.2.1.52, 1.2.4.2, 1.8.1.4, 2.3.1.61), encoded by D7S_02158.

Genes: D7S_01808, D7S_00739, D7S_02158